One subsystem of 312175.13 (emmamglass/PATHGENN), a genome-scale metabolic model of Leptospira interrogans serovar Bataviae: 19 reactions and 22 genes.
The model file names no subsystems; reactions are grouped by the subsystem or pathway that their identifiers have in BiGG, VMH, KEGG or MetaCyc, so a group may be only a fragment of its pathway.
The model names genes by KEGG entries, such as tth:TT_C0815. These are probably homologs, not this organism's own genes.

reaction | equation | compartment | EC | gene rule | PMID
Phsophatidyl-L-serine carboxy-lyase | H+ + ps_BS <=> Phosphatidylethanolamine + CO2 | cytosol | 4.1.1.65 | tth:TT_C0815 or lil:LA_2616 | -
Phosphatidylethanolamine phosphatidohydrolase | H2O + Phosphatidylethanolamine <=> H+ + Aminoethanol + 1,2-diacyl-sn-glycerol 3-phosphate | cytosol | 3.1.4.4 | weo:ASM33_05685 or fsi:Flexsi_0525 | -
CTP:1,2-diacyl-sn-glycerol 3-phosphotransferase | CTP + 1,2-Diacyl-sn-glycerol <=> 1,2-diacyl-sn-glycerol 3-phosphate + H+ + CDP | cytosol | 2.7.1.174 | bsto:C0V70_02780 | -
CTP:phosphatidate cytidyltransferase | CTP + 1,2-diacyl-sn-glycerol 3-phosphate <=> PPi + CDP-diacylglycerol | cytosol | 2.7.7.41 | lil:LA_3293 | -
Cdp-Diacylglycerol:Phosphatidylglycerol 3-Phosphatidyltransferase | CDP-diacylglycerol + Phosphatidylglycerol <=> Cardiolipin + CMP + H+ | cytosol | 2.7.8.- | lil:LA_1139 | -
cardiolipin synthase | 2 Phosphatidylglycerol <=> Cardiolipin + Glycerol | cytosol | 2.7.8.- | anc:GBB76_17500 or xph:XppCFBP6546_13635 | -
CDPdiacylglycerol:sn-glycerol-3-phosphate 3-phosphatidyltransferase | Glycerol-3-phosphate + CDP-diacylglycerol <=> CMP + H+ + Phosphatidylglycerophosphate | cytosol | 2.7.8.5 | lil:LA_2001 | -
Phosphatidylglycerophosphate phosphohydrolase | Phosphatidylglycerophosphate + H2O <=> Phosphate + Phosphatidylglycerol | cytosol | 3.1.3.27 | mxa:MXAN_0034 | -
Phosphatidylcholine phosphatidohydrolase | Lecithin + H2O <=> H+ + Choline + 1,2-diacyl-sn-glycerol 3-phosphate | cytosol | 3.1.4.4 | weo:ASM33_05685 or fsi:Flexsi_0525 | -
L-2-Lysophosphatidylethanolamine aldehydohydrolase | L-1-Lysophosphatidylethanolamine + H2O <=> Carboxylic acid + H+ + Glycerophosphoethanolamine | cytosol | 3.1.1.5 | dal:Dalk_2094 | -
1-Acyl-sn-glycero-3-phosphoethanolamine aldehydohydrolase | L-2-Lysophosphatidylethanolamine + H2O <=> Carboxylic acid + H+ + Glycerophosphoethanolamine | cytosol | 3.1.1.5 | dal:Dalk_2094 | -
2-Lysophosphatidylcholine Acylhydrolase | 2-Lysolecithin + H2O <=> Carboxylic acid + H+ + Glycerophosphocholine | cytosol | 3.1.1.5 | dal:Dalk_2094 | -
Sn-Glycero-3-Phosphocholine Glycerophosphohydrolase | Glycerophosphocholine + H2O => Choline + H+ + Glycerol-3-phosphate | cytosol | 3.1.4.2, 3.1.4.46 | tmr:Tmar_1404 or lis:LIL_13279 or lic:LIC_10293 | -
CTP:sn-glycerol-3-phosphate cytidylyltransferase | CTP + Glycerol-3-phosphate <=> CDPglycerol + PPi | cytosol | 2.7.7.39 | lil:LA_2410 | -
1.1.1.8-RXN | NAD + Glycerol-3-phosphate <=> NADH + H+ + Glycerone-phosphate | cytosol | 1.1.1.8, 1.1.1.94 | sagr:SAIL_4900 or lic:LIC_13145 or thig:FE785_09965 or csep:CP523_01015 | -
Glycerol-3-Phosphate Dehydrogenase (Nad(P)+)-(Nadp) | NADP + Glycerol-3-phosphate <=> NADPH + H+ + Glycerone-phosphate | cytosol | 1.1.1.94 | sagr:SAIL_4900 or lic:LIC_13145 or thig:FE785_09965 or csep:CP523_01015 | -
RXN-6841 | FAD + Glycerol-3-phosphate <=> Glycerone-phosphate + FADH2 | cytosol | 1.1.5.3, 1.1.99.5 | lis:LIL_11795 or lis:LIL_11819 | -
2-Acyl-sn-glycero-3-phosphocholine acylhydrolase | 3-Lysolecithin + H2O <=> H+ + Glycerophosphocholine + Fatty acid | cytosol | 3.1.1.5 | dal:Dalk_2094 | -
Glycerophosphodiester phosphodiesterase (Glycerophosphoethanolamine) | Glycerophosphoethanolamine + H2O => Glycerol-3-phosphate + Aminoethanol + H+ | cytosol | 3.1.4.2, 3.1.4.46 | tmr:Tmar_1404 or lis:LIL_13279 or lic:LIC_10293 | -

Subsystem: Glycerophospholipid metabolism